Sulfur cycle - Borreliella garinii CIP 103362
KEGG pathway bgc01320
Organism: Borreliella garinii CIP 103362 (Prokaryotes > Bacteria > Spirochaetota > Borreliella)
Genes are placed on KEGG's reference pathway by orthology. The organism may not use every step.
Class: Pathway map

Sulfur is one of the six most common chemical elements CHNOPS that constitute living organisms. This map shows a biogeochemical cycle of sulfur compounds and how different microorganisms are responsible for chemical transformations under different environments including atmospheric, hydrospheric and lithospheric environments. Details of chemical reactions and responsible enzymes are shown in map00920 for Sulfur metabolism. Here chemical transformations are represented by KEGG modules, including sulfur reduction from elemental sulfur to hydrogen sulfide by sulfur-reducing bacteria and archaea, sulfide oxidation from hydrogen sulfide to elemental sulfur by sulfur-oxidizing phototrophs, sulfur oxidataion from thiosulfate to sulfate by sulfur-oxidizing chemotrophs, dissimilatory sulfate reduction by sulfate-reducing bacteria and archaea, and assimilatory sulfate reduction by both prokaryotes and eukaryotes excluding animals.

## Reactions
  Links Hydrogen sulfide and Sulfur. Hydrogen sulfide + NAD+ <=> Sulfur + NADH + H+ (R10419, EC 1.8.1.18). Catalysed by CoA-dependent NAD(P)H sulfur oxidoreductase: BLA33_00590.
  Links Hydrogen sulfide and Sulfur. Hydrogen sulfide + NADP+ <=> Sulfur + NADPH + H+ (R10438, EC 1.8.1.18). Catalysed by CoA-dependent NAD(P)H sulfur oxidoreductase: BLA33_00590.

## Modules complete in this genome
  Sulfur reduction, sulfur => sulfide (M00986)
